One subsystem of SRR9206441.asm1 (Gibbons-Lab/2021_microbiome_course_data), a genome-scale metabolic model of an organism or community that the file does not name: 16 reactions and 14 genes.
The model file names no subsystems; reactions are grouped by the subsystem or pathway that their identifiers have in BiGG, VMH, KEGG or MetaCyc, so a group may be only a fragment of its pathway.

- Acetaldehyde + Acetyl-CoA + H+ + NADH ⇌ S-acetoin + CoA + NAD+ in the cytosol. AAAN, encoded by k141_43_5 and k141_599_1.
- Butanol + NADP+ → Butanal + H+ + NADPH in the cytosol. Alcohol dehydrogenase (butanol) NADP depnedent (EC 1.1.1.-, 1.1.1.1, 1.1.1.188, 1.1.1.2, 1.1.1.21), encoded by k141_2646_9.
- Butanal + H+ + NADH ⇌ 1-Butanol + NAD+ in the cytosol. Butanol synthase (EC 1.1.1.-), encoded by k141_2348_2 or k141_2646_9.
- Butanal + H+ + NADPH → 1-Butanol + NADP+ in the cytosol. Butanol synthase (NADPH) (EC 1.1.1.-, 1.1.1.1, 1.1.1.188, 1.1.1.2, 1.1.1.21), encoded by k141_2646_9.
- (R)-3-Hydroxybutanoate + NAD+ ⇌ Acetoacetate + H+ + NADH in the cytosol. 3-HYDROXYBUTYRATE-DEHYDROGENASE-RXN (EC 1.1.1.30), encoded by k141_2348_2.
- R R 2 3 Butanediol + NAD+ ⇌ R Acetoin + H+ + NADH in the cytosol. R R  butanediol dehydrogenase (EC 1.1.1.4), encoded by k141_2600_2 or k141_425_6.
- R Acetoin + NAD+ → Diacetyl + H+ + NADH in the cytosol. Acetoin dehydrogenase (EC 1.1.1.303), encoded by k141_789_13.
- Diacetyl + NADH + H+ → R Acetoin + NAD+ in the cytosol. ACTD_1, encoded by k141_2646_4.
- Diacetyl + NADH + H+ → S-acetoin + NAD+ in the cytosol. SAOR, encoded by k141_2646_4.
- ATP + Butyrate (n-C4:0) ⇌ ADP + Butanoyl phosphate in the cytosol. Butyrate kinase (EC 2.7.2.7), encoded by k141_1126_3.
- Butanoyl-CoA + Phosphate ⇌ Butanoyl phosphate + CoA in the cytosol. Phosphate butyryltransferase (EC 2.3.1.19), encoded by k141_1126_2 or k141_353_1.
- CO2 + H2O ⇌ H+ + Bicarbonate in the cytosol. HCO3 equilibration reaction (EC 4.2.1.1), encoded by k141_1843_6 or k141_800_1 (can also be spontaneous).
- Crotonoyl-CoA + H+ + NADPH → Butanoyl-CoA + NADP+ in the cytosol. T2ECR, encoded by k141_1878_4.
- Butanoyl-CoA + H+ + NADPH → Butanal + CoA + NADP+ in the cytosol. BNOCA, encoded by k141_2646_9.
- Butanoyl-CoA + H+ + NADH → Butanal + CoA + NAD+ in the cytosol. Butyryl-coA reductase (NADH) (EC 1.2.1.10, 1.2.1.57, 1.2.1.87), encoded by k141_2646_9.
- 4 H+ + Vinylacetyl-CoA ⇌ Crotonyl-CoA in the cytosol. VACOAI_2, no gene assigned.

Subsystem: Butanoate metabolism